2702.465 (emmamglass/bacterialvaginosis_interactions): Exchange and demand reactions
Organism: Gardnerella vaginalis
79 reactions.

Boundary reactions, extracellular, both ways: dAMP; Quinolinate; 1F-beta-D-Fructosylsucrose; Phosphate; K+; L-ala-L-leu; Selenite; 3MOP; 2-Phospho-D-glycerate; Tetradecenoyl-CoA; Farnesyldiphosphate; L-alanine-D-glutamate-meso-2,6-diaminoheptanedioate-D-alanine; tetracosanoate; fructoselysine; fe3; TPP; Sulfate; Selenocysteine; 1,3-Bisphospho-D-glycerate; Selenate; Co3+; 3-Methyl-2-oxobutanoate; Ala-Ala; Cl-; Farnesylfarnesylgeraniol; L-Prolinylglycine; Citrate; UMP; kdo2-lipid iva; Mg; L-met-L-ala; Oxaloacetate; Glycerophosphoglycerol; Mn2+; N-Acetyl-D-glucosamine(anhydrous)N-Acetylmuramyl-tripeptide; Malonyl-CoA; L-ala-L-his; Canavanine; Trithionate; 5-10-Methylenetetrahydrofolate; Ca2+; UDP-N-acetylglucosamine; Nitrate; L-ala-L-gln; Na+; Tetrathionate; Dethiobiotin; FADH2; gly-L-asn; Sphinganine 1-phosphate; H+; H2O; Nitrite; methymenaquinol 7; Menaquinol 8; L-Alanine; L-Arginine; L-Asparagine; L-Aspartate; L-Cysteine; L-Glutamine; L-Glutamate; Glycine; L-Histidine; L-Isoleucine; L-Leucine; L-Lysine; L-Methionine; L-Phenylalanine; L-Proline; L-Serine; L-Threonine; L-Tryptophan; L-Tyrosine; L-Valine; D-Glucose; Co2+; Fe2+.

Boundary reactions, cytosol, leaves the system: Biomass.